Model Exported from COBRA Toolbox (CarolinSchulte/bacteroid-metabolism): Lysine metabolism
Organism: an organism or community that the file does not name
9 reactions and 11 genes.

1. aspartate kinase (rxn00337), EC 2.7.2.4
   ATP + L-Aspartate <-> ADP + 4-Phospho-L-aspartate  (cytosol_0)
   Genes: RL_RS22100
   Note: AspC detected in bacteroid proteome; insertions cause growth defects on minimal media according to Wheatley et al. 2017

2. aspartate-semialdehyde dehydrogenase (rxn01643), EC 1.2.1.11
   NADPH + H+ + 4-Phospho-L-aspartate -> NADP + Phosphate + L-Aspartate4-semialdehyde  (cytosol_0)
   Genes: RL_RS24260
   Note: Asd detected in bacteroid proteome

3. dihydrodipicolinate synthase (rxn01644), EC 4.2.1.52
   Pyruvate + L-Aspartate4-semialdehyde -> 2 H2O + H+ + Dihydrodipicolinate  (cytosol_0)
   Genes: RL_RS07805 and (RL_RS26375 or RL_RS28740)
   Note: All proteins detected in bacteroid proteome; RL_RS32965 also predicted to have this function, but only insertions in mosA and RL_RS26375 cause growth defects in minimal media according to Wheatley et al. 2017

4. dihydrodipicolinate reductase (rxn02929), EC 1.3.1.26
   NADP + tetrahydrodipicolinate <-> NADPH + H+ + Dihydrodipicolinate  (cytosol_0)
   Genes: RL_RS00950
   Note: DapB1 detected in bacteroid proteome; gene essential for growth on minimal media according to Wheatley et al. 2017

5. 2-3-4-5-tetrahydropyridine-2-carboxylate N-succinyltransferase (rxn03031), EC 2.3.1.117
   H2O + Succinyl-CoA + tetrahydrodipicolinate <-> CoA + N-Succinyl-L-2-amino-6-oxopimelate  (cytosol_0)
   Genes: RL_RS02275
   Note: DapD detected in bacteroid proteome; gene essential for growth on minimal media according to Wheatley et al. 2017

6. N-Succinyl-L-2,6-diaminoheptanedioate:2-ocoglytarate (rxn03087), EC 2.6.1.17
   L-Glutamate + N-Succinyl-L-2-amino-6-oxopimelate -> 2-Oxoglutarate + N-Succinyl-L-2,6-diaminopimelate  (cytosol_0)
   Genes: RL_RS02885
   Note: GabT2 detected in bacteroid proteome; insertions cause growth defects on minimal media according to Wheatley et al. 2017

7. succinyl-diaminopimelate desuccinylase (rxn01973), EC 3.5.1.18
   H2O + N-Succinyl-L-2,6-diaminopimelate <-> Succinate + LL-2,6-Diaminopimelate  (cytosol_0)
   Genes: RL_RS02270
   Note: DapE detected in bacteroid proteome; gene essential for growth on minimal media according to Wheatley et al. 2017

8. diaminopimelate epimerase (rxn01974), EC 5.1.1.7
   LL-2,6-Diaminopimelate <-> meso-2,6-Diaminopimelate  (cytosol_0)
   Genes: RL_RS23415
   Note: Gene essential for growth on minimal media according to Wheatley et al. 2017

9. diaminopimelate decarboxylase (DAP decarboxylate) (rxn00313), EC 4.1.1.20
   H+ + meso-2,6-Diaminopimelate -> CO2 + L-Lysine  (cytosol_0)
   Genes: RL_RS22305
   Note: LysA detected in bacteroid proteome; insertions in the gene cause growth defects on minimal media according to Wheatley et al. 2017

Genes: RL_RS22305, RL_RS22100, RL_RS24260, RL_RS07805, RL_RS26375, RL_RS28740, RL_RS02270, RL_RS23415, RL_RS00950, RL_RS02275, RL_RS02885